Bile acid biosynthesis in Homo sapiens (part 1 of 2)
Subsystem of blankName (saracardoso/Metabolic_Models), a genome-scale metabolic model of Homo sapiens. It holds 230 reactions and 97 genes.

- cholesterol + H+ + NADPH + O2 -> 7alpha-hydroxycholesterol + H2O + NADP+ in the endoplasmic reticulum. MAR01581 (EC 1.14.13.17), encoded by CYP7A1. PMID 1591235, 2106520, 7288293. Closed in the default model.
- 7alpha-hydroxycholesterol + NAD+ -> 7alpha-hydroxycholest-4-en-3-one + H+ + NADH in the endoplasmic reticulum. MAR01584 (EC 1.1.1.181), encoded by HSD3B7. Closed in the default model.
- 7alpha-hydroxycholest-4-en-3-one + H+ + NADPH + O2 -> 7alpha,12alpha-dihydroxycholest-4-en-3-one + H2O + NADP+ in the endoplasmic reticulum. MAR01589 (EC 1.14.13.95), encoded by CYP8B1. PMID 1591235, 6806291. Closed in the default model.
- 7alpha-hydroxycholest-4-en-3-one + H+ + NADH + O2 -> 7alpha,12alpha-dihydroxycholest-4-en-3-one + H2O + NAD+ in the endoplasmic reticulum. MAR01590 (EC 1.14.13.95), encoded by CYP8B1. Closed in the default model.
- 7alpha-hydroxycholesterol + NADP+ -> 7alpha-hydroxycholest-4-en-3-one + H+ + NADPH in the endoplasmic reticulum. MAR01585 (EC 1.1.1.181), encoded by HSD3B7. PMID 12679481. Closed in the default model.
- 7alpha,12alpha-dihydroxycholest-4-en-3-one + H+ + NADPH -> 7alpha,12alpha-dihydroxy-5beta-cholestan-3-one + NADP+ in the cytosol. MAR01595 (EC 1.3.1.3, 1.3.99.6), encoded by AKR1D1. PMID 7508385. Closed in the default model.
- 7alpha,12alpha-dihydroxy-5beta-cholestan-3-one + H+ + NADH -> 5beta-cholestan-3alpha,7alpha,12alpha-triol + NAD+ in the cytosol. MAR01598 (EC 1.1.1.50), encoded by AKR1C4. PMID 1591235, 3459552. Closed in the default model.
- 5beta-cholestan-3alpha,7alpha,12alpha-triol + H+ + NADPH + O2 -> 5beta-cholestane-3alpha,7alpha,12alpha,26-tetrol + H2O + NADP+ in the cytosol. MAR01604 (EC 1.14.13.15), encoded by CYP27A1. PMID 1591235, 271969, 4026854, 7077149. Closed in the default model.
- 5beta-cholestane-3alpha,7alpha,12alpha,26-tetrol + NAD+ -> 3alpha,7alpha,12alpha-trihydroxy-5beta-cholestan-26-al + H+ + NADH in the cytosol. MAR01608 (EC 1.14.13.15), encoded by CYP27A1. PMID 1591235, 6338006. Closed in the default model.
- 3alpha,7alpha,12alpha-trihydroxy-5beta-cholestan-26-al + H2O + NAD+ -> 3alpha,7alpha,12alpha-trihydroxy-5beta-cholestanate + 2 H+ + NADH in the cytosol. MAR01611 (EC 1.14.13.15), encoded by CYP27A1. PMID 1591235, 5723340, 5914340. Closed in the default model.
- 3alpha,7alpha,12alpha-trihydroxy-5beta-cholestanate + ATP + CoA -> 25(R)THCA-CoA + AMP + PPi in the cytosol. MAR01627 (EC 6.2.1.7), encoded by SLC27A5 or SLC27A2. PMID 10479480, 10749848, 11980911.
- 3alpha,7alpha,12alpha-trihydroxy-5beta-cholestanate + 2 H+ + NADH -> H2O + NAD+ + 3alpha,7alpha,12alpha-trihydroxy-5beta-cholestan-27-al in the cytosol. Aldehyde Dehydrogenase (NAD+) (EC 1.2.1.3), encoded by ALDH3A1 or ALDH9A1. PMID 1591235. Closed in the default model.
- H2O + NADP+ + 3alpha,7alpha,12alpha-trihydroxy-5beta-cholestan-27-al -> 3alpha,7alpha,12alpha-trihydroxy-5beta-cholestanate + 2 H+ + NADPH in the cytosol. RE2626C, no gene assigned. PMID 9210654, 9660774. Closed in the default model.
- 3alpha,7alpha,12alpha-trihydroxy-5beta-cholestan-26-al + H+ + NADH -> 5beta-cholestane-3alpha,7alpha,12alpha,27-tetraol + NAD+ in the cytosol. MAR01803 (EC 1.14.13.15), encoded by CYP27A1. PMID 9660774. Closed in the default model.
- 5beta-cholestane-3alpha,7alpha,12alpha,27-tetraol + H+ + NADPH + O2 -> 5beta-cholestane-3alpha,7alpha,12alpha,27,27-pentaol + H2O + NADP+ in the cytosol. MAR01804 (EC 1.14.13.-), encoded by CYP2E1 or CYP27A1. PMID 9210654, 9660774. Closed in the default model.
- 5beta-cholestane-3alpha,7alpha,12alpha,27,27-pentaol -> H2O + 3alpha,7alpha,12alpha-trihydroxy-5beta-cholestan-27-al in the cytosol. RE3252C, no gene assigned. PMID 9210654, 9660774. Closed in the default model.
- 5beta-cholestane-3alpha,7alpha,12alpha,26-tetrol + H+ + NADPH + O2 -> 5beta-cholestane-3alpha,7alpha,12alpha,27,27-pentaol + H2O + NADP+ in the cytosol. RE3251C, no gene assigned. PMID 9210654, 9660774. Closed in the default model.
- 7alpha,12alpha-dihydroxy-5beta-cholestan-3-one + H+ + NADPH -> 5beta-cholestan-3alpha,7alpha,12alpha-triol + NADP+ in the cytosol. MAR01599 (EC 1.1.1.50, 1.1.1.213), encoded by AKR1C2 or AKR1C1 or AKR1C3 or AKR1C4. PMID 1591235, 3459552. Closed in the default model.
- 5beta-cholestan-3alpha,7alpha,12alpha-triol + H+ + NADPH + O2 -> 5beta-cholestane-3alpha,7alpha,12alpha,26-tetrol + H2O + NADP+ in the mitochondria. MAR01605 (EC 1.14.13.15), encoded by CYP27A1. PMID 1708392, 2019602, 9660774. Closed in the default model.
- 5beta-cholestane-3alpha,7alpha,12alpha,26-tetrol + NAD+ -> 3alpha,7alpha,12alpha-trihydroxy-5beta-cholestan-26-al + H+ + NADH in the mitochondria. MAR01609 (EC 1.14.13.15), encoded by CYP27A1. Closed in the default model.
- 3alpha,7alpha,12alpha-trihydroxy-5beta-cholestan-26-al + NADH + O2 -> 3alpha,7alpha,12alpha-trihydroxy-5beta-cholestanate + H2O + NAD+ in the mitochondria. MAR01613 (EC 1.14.13.15), encoded by CYP27A1. Closed in the default model.
- 3alpha,7alpha,12alpha-trihydroxy-5beta-cholestan-27-al + H2O + NADP+ <-> 3alpha,7alpha,12alpha-trihydroxy-5beta-cholestanate + 2 H+ + NADPH in the mitochondria. RE2626M, encoded by CYP27A1. PMID 9210654, 9660774.
- 3alpha,7alpha,12alpha-trihydroxy-5beta-cholestanate + 2 H+ + NADH -> 3alpha,7alpha,12alpha-trihydroxy-5beta-cholestan-27-al + H2O + NAD+ in the mitochondria. Aldehyde Dehydrogenase (NAD+) (EC 1.2.1.3), encoded by ALDH2 or ALDH1B1 or ALDH7A1. PMID 1591235. Closed in the default model.
- 3alpha,7alpha,12alpha-trihydroxy-5beta-cholestan-27-al + H+ + NADH <-> 5beta-cholestane-3alpha,7alpha,12alpha,27-tetraol + NAD+ in the mitochondria. MAR01806 (EC 1.14.13.15), encoded by CYP27A1. PMID 9660774.
- 5beta-cholestan-3alpha,7alpha,12alpha-triol + H+ + NADPH + O2 <-> 5beta-cholestane-3alpha,7alpha,12alpha,27-tetraol + H2O + NADP+ in the mitochondria. MAR01802 (EC 1.14.13.-), encoded by CYP2E1 or CYP27A1. PMID 9660774, 9660774, 9210654.
- 5beta-cholestane-3alpha,7alpha,12alpha,27-tetraol + H+ + NADPH + O2 -> 5beta-cholestane-3alpha,7alpha,12alpha,27,27-pentaol + H2O + NADP+ in the mitochondria. MAR01805 (EC 1.14.13.-), encoded by CYP2E1 or CYP27A1. PMID 9210654, 9660774. Closed in the default model.
- 3alpha,7alpha,12alpha-trihydroxy-5beta-cholestan-27-al + H2O -> 5beta-cholestane-3alpha,7alpha,12alpha,27,27-pentaol in the mitochondria. MAR01807 (EC 1.14.13.15), encoded by CYP27A1. PMID 9210654, 9660774. Closed in the default model.
- 3alpha,7alpha,12alpha-trihydroxy-5beta-cholestan-26-al + NADPH + O2 -> 3alpha,7alpha,12alpha-trihydroxy-5beta-cholestanate + H2O + NADP+ in the mitochondria. MAR01614 (EC 1.14.13.15), encoded by CYP27A1. PMID 1708392, 9660774. Closed in the default model.
- 5beta-cholestane-3alpha,7alpha,12alpha,26-tetrol + NADP+ -> 3alpha,7alpha,12alpha-trihydroxy-5beta-cholestan-26-al + H+ + NADPH in the mitochondria. MAR01610 (EC 1.14.13.15), encoded by CYP27A1. PMID 1708392, 9660774. Closed in the default model.
- 5beta-cholestane-3alpha,7alpha,12alpha,26-tetrol + NAD+ -> 3alpha,7alpha,12alpha-trihydroxy-5beta-cholestan-27-al + H+ + NADH in the mitochondria. RE2625M (EC 1.14.13.67), encoded by CYP27A1. PMID 9660774. Closed in the default model.
- 5beta-cholestane-3alpha,7alpha,12alpha,26-tetrol + H+ + NADPH + O2 -> 5beta-cholestane-3alpha,7alpha,12alpha,27,27-pentaol + H2O + NADP+ in the mitochondria. RE3251M, encoded by CYP27A1. PMID 9210654, 9660774. Closed in the default model.
- 3alpha,7alpha,12alpha-trihydroxy-5beta-cholestanate + ATP + CoA -> 25(R)THCA-CoA + AMP + PPi in the endoplasmic reticulum. MAR01624 (EC 6.2.1.7), encoded by SLC27A5 or SLC27A2. PMID 10198260, 3183523, 8301225. Closed in the default model.
- 3alpha,7alpha,12alpha-trihydroxy-5beta-cholestanate + ATP + CoA -> 25(R)THCA-CoA + AMP + PPi in the peroxisome. MAR01625 (EC 6.2.1.7), encoded by SLC27A5 or SLC27A2.
- 25(R)THCA-CoA -> 25(S)THCA-CoA in the peroxisome. MAR01632 (EC 5.1.99.4), encoded by AMACR. PMID 11864182, 11060344, 10709654, 11060344, 11060344.
- 25(S)THCA-CoA + FADH2 + O2 -> 3alpha,7alpha,12alpha-trihydroxy-5beta-cholest-24-enoyl-CoA + FAD + 2 H2O in the peroxisome. MAR01638 (EC 1.3.3.6, 1.17.99.-), encoded by ACOX3 or ACOX1.
- 3alpha,7alpha,12alpha-trihydroxy-5beta-cholest-24-enoyl-CoA + H2O -> (24R,25R)3alpha,7alpha,12alpha,24-tetrahydroxy-5beta-cholestanoyl-CoA in the peroxisome. MAR01642 (EC 4.2.1.107), encoded by ACAA1 and EHHADH and HSD17B4. PMID 8902629.
- (24R,25R)3alpha,7alpha,12alpha,24-tetrahydroxy-5beta-cholestanoyl-CoA + NAD+ -> 3alpha,7alpha,12alpha-trihydroxy-5beta-24-oxocholestanoyl-CoA + H+ + NADH in the peroxisome. MAR01646 (EC 1.1.1.35, 1.1.1.211), encoded by ACAA1 and EHHADH and HSD17B4. PMID 11330072.
- 3alpha,7alpha,12alpha-trihydroxy-5beta-24-oxocholestanoyl-CoA + CoA -> choloyl-CoA + propanoyl-CoA in the peroxisome. MAR01652 (EC 2.3.1.176, 2.3.1.16), encoded by ACAA1 or SCP2 or MYO5B. PMID 1121274, 11356164, 6378901.
- choloyl-CoA + H2O -> cholate + CoA + H+ in the peroxisome. MAR01663 (EC 3.1.2.27), encoded by ACOT8. PMID 11454857, 10944470, 10817395, 11673457. Closed in the default model.
- choloyl-CoA + taurine -> CoA + taurocholate in the peroxisome. MAR01667 (EC 2.3.1.65), encoded by BAAT. PMID 10884298, 12239217, 12543708, 15026425, 3741411, 6884990.
- choloyl-CoA + glycine -> CoA + glycocholate in the peroxisome. Bile Acid Coenzyme A: Amino Acid N-Acyltransferase (EC 2.3.1.65), encoded by BAAT. Closed in the default model.
- 3alpha,7alpha,12alpha-trihydroxy-5beta-cholest-24-enoyl-CoA + H+ + NADPH + O2 -> 3alpha,7alpha,12alpha-trihydroxy-5beta-24-oxocholestanoyl-CoA + H2O + NADP+ in the peroxisome. Hydroxysteroid (17-Beta) Dehydrogenase 4 (EC 3.10.1.1), encoded by HSD17B4. Closed in the default model.
- 25(S)THCA-CoA + O2 -> 3alpha,7alpha,12alpha-trihydroxy-5beta-cholest-24-enoyl-CoA + H2O2 in the peroxisome. MAR01639 (EC 1.3.3.6, 1.17.99.-), encoded by ACOX3 or ACOX1. PMID 11356170, 8943006. Closed in the default model.
- 25(R)THCA-CoA -> 25(S)THCA-CoA in the mitochondria. MAR01635 (EC 5.1.99.4), encoded by AMACR. PMID 11864182, 11060344, 10709654, 11060344, 11060344.
- 25(S)THCA-CoA + O2 -> 3alpha,7alpha,12alpha-trihydroxy-5beta-cholest-24-enoyl-CoA + H2O2 in the mitochondria. MAR01637 (EC 1.3.3.6, 1.17.99.-), encoded by ACOX3 or ACOX1. PMID 10709654.
- 3alpha,7alpha,12alpha-trihydroxy-5beta-24-oxocholestanoyl-CoA + CoA -> choloyl-CoA + propanoyl-CoA in the mitochondria. MAR01653 (EC 2.3.1.176, 2.3.1.16), encoded by ACAA1 or SCP2 or MYO5B. PMID 1121274, 11356164, 6378901.
- choloyl-CoA + H2O -> cholate + CoA + H+ in the mitochondria. MAR01662 (EC 3.1.2.27), encoded by ACOT8. PMID 11454857, 10944470, 10817395, 11673457.
- H2O + propanoyl-CoA -> CoA + H+ + propanoate in the mitochondria. MAR03799 (EC 3.1.2.2), encoded by ACOT7 or ACOT2 or BAAT or ACOT4 or ACOT1 or ACOT6. PMID 11013297, 11013297. Closed in the default model.
- ATP [cytosol] + choloyl-CoA [cytosol] + H2O [cytosol] -> ADP [cytosol] + choloyl-CoA [peroxisome] + H+ [cytosol] + Pi [cytosol]. MAR01659, encoded by IDH3G or PDZD4 or ABCD1 or SLC6A8 or PNCK or DUSP9 or SSR4 or SRPK3 or BCAP31 or PLXNB3 or L1CAM. PMID 18619829. Closed in the default model.
- choloyl-CoA + H2O -> cholate + CoA + H+ in the cytosol. MAR01660 (EC 3.1.2.27), encoded by ACOT8. PMID 10884298. Closed in the default model.
- cholate + H2O + NADP+ -> 3alpha,12alpha-dihydroxy-5beta-cholanate + H+ + NADPH + O2 in the cytosol. MAR01830 (EC 1.14.13.17), encoded by CYP7A1. PMID 12393855, 11344576. Closed in the default model.
- 3alpha,12alpha-dihydroxy-5beta-cholanate + ATP + CoA <-> AMP + deoxycholoyl-CoA + PPi in the cytosol. MAR01832 (EC 6.2.1.7), encoded by SLC27A5 or SLC27A2. PMID 6639941.
- CoA + H+ + taurodeoxycholate <-> deoxycholoyl-CoA + taurine in the cytosol. MAR01835 (EC 2.3.1.65), encoded by BAAT. PMID 11980911, 11980911, 10884298.
- deoxycholoyl-CoA + glycine -> CoA + glycodeoxycholate in the cytosol. MAR10069, no gene assigned. Closed in the default model.
- glycodeoxycholate + PAPS -> H+ + PAP + Glycodeoxycholic acid 3-sulfate in the cytosol. Glycodeoxycholic acid sulfotransferase (EC 2.8.2.14), encoded by SULT2A1. PMID 16949895, 19131563, 25210150. Closed in the default model.
- PAPS + taurolithocholate <-> H+ + PAP + sulfotaurolithocholate in the cytosol. MAR01843 (EC 2.8.2.14), encoded by SULT2A1.
- choloyl-CoA + taurine -> CoA + taurocholate in the cytosol. MAR01668 (EC 2.3.1.65), encoded by BAAT. PMID 10884298, 12239217, 12543708, 15026425, 3741411, 6884990. Closed in the default model.
- PAPS + taurocholate -> H+ + PAP + Taurocholic acid 3-sulfate in the cytosol. Taurocholic acid sulfotransferase (EC 2.8.2.14), encoded by SULT2A1. PMID 16949895, 19131563, 25210150. Closed in the default model.
- chenodeoxycholoyl-CoA + taurine -> CoA + taurochenodeoxycholate in the cytosol. MAR01723 (EC 2.3.1.65), encoded by BAAT. PMID 12810727, 6884990. Closed in the default model.
- NADPH + O2 + taurochenodeoxycholate -> H2O + NADP+ + Taurohyocholic acid; N-(3alpha,6alpha,7alpha-Trihydroxy-5beta-cholan-24-oyl)taurine in the cytosol. Taurochenodeoxycholic acid 6alpha-hydroxylase (EC 1.14.13.97), encoded by CYP3A4. PMID 10216279, 17263554. Closed in the default model.
- PAPS + taurochenodeoxycholate -> H+ + PAP + Taurochenodeoxycholic acid 3-sulfate in the cytosol. Taurochenodeoxycholic acid sulfotransferase (EC 2.8.2.14), encoded by SULT2A1. PMID 16949895, 19131563, 25210150. Closed in the default model.
- AMP + H+ + PPi + taurolithocholate <-> ATP + lithocholate + taurine in the cytosol. MAR01841 (EC 6.2.1.-, 2.3.1.65), encoded by BAAT. PMID 11980911, 11980911.
- 2 H+ + lithocholate + NADPH + O2 -> H2O + hyodeoxycholate + NADP+ in the cytosol. MAR01838 (EC 1.14.13.97), encoded by CYP3A4.
- hyodeoxycholate + UDP-glucuronate -> H+ + UDP + Hyodeoxycholic acid-24glucuronide, HDCA-24G in the cytosol. UDP-Glucuronosyltransferase (UGT) cytosolic (hyodeoxycholic acid) (EC 2.4.1.17), encoded by UGT2A3 or UGT2A1 or UGT1A3. PMID 10529008, 8244999, 21995321, 23756265.
- hyodeoxycholate + UDP-glucuronate -> H+ + UDP + Hyodeoxycholic acid-6glucuronide, HDCA-6G in the cytosol. UDP-Glucuronosyltransferase (UGT) cytosolic (hyodeoxycholic acid) (EC 2.4.1.17), encoded by UGT2A3 or UGT2B4 or UGT2B7 or UGT2A1. PMID 10529008, 8244999, 23756265. Closed in the default model.
- ATP + CoA + hyodeoxycholate -> AMP + H+ + PPi + hyodeoxycholoyl-CoA in the cytosol. MAR10121 (EC 6.2.1.7), no gene assigned. Closed in the default model.
- H2O + hyodeoxycholoyl-CoA -> CoA + hyodeoxycholate in the cytosol. MAR10122, no gene assigned. Closed in the default model.
- taurine + hyodeoxycholoyl-CoA -> CoA + H+ + tauro-hyodeoxycholic acid in the cytosol. MAR10123, no gene assigned. Closed in the default model.
- glycine + hyodeoxycholoyl-CoA -> CoA + H+ + glycohyodeoxycholic acid in the cytosol. MAR10124, no gene assigned. Closed in the default model.
- H+ + lithocholate + NADPH + O2 -> 3alpha,12alpha-dihydroxy-5beta-cholanate + H2O + NADP+ in the cytosol. MAR01839 (EC 1.14.13.95), encoded by CYP8B1. PMID 11980911.
- 3alpha,12alpha-dihydroxy-5beta-cholanate + glycine + H+ -> glycodeoxycholate + H2O in the cytosol. MAR01834 (EC 3.5.1.24), no gene assigned. Closed in the default model.
- 3alpha,12alpha-dihydroxy-5beta-cholanate + H+ + NADPH + O2 -> 2 H2O + NADP+ + 3-dehydro-Deoxycholate in the cytosol. 3-dehydro-deoxycholic acid formation (EC 1.14.13.97), encoded by CYP3A4. PMID 15708356, 17263554. Closed in the default model.
- 3alpha,12alpha-dihydroxy-5beta-cholanate + UDP-glucuronate -> UDP + Deoxycholic acid-24glucuronide, CDA-24G in the cytosol. UDP-Glucuronosyltransferase (UGT) cytosolic (deoxycholic acid) (EC 2.4.1.17), encoded by UGT2B7 or UGT2A1. PMID 23756265, 21995321. Closed in the default model.
- 3alpha,12alpha-dihydroxy-5beta-cholanate + UDP-glucuronate -> UDP + Deoxycholic acid-3glucuronide, CDA-3G in the cytosol. UDP-Glucuronosyltransferase (UGT) cytosolic (deoxycholic acid) (EC 2.4.1.17), encoded by UGT2B7 or UGT2A1. PMID 23756265, 21995321. Closed in the default model.
- 3alpha,12alpha-dihydroxy-5beta-cholanate + PAPS -> H+ + PAP + Deoxycholic acid 3-sulfate in the cytosol. Deoxycholic acid sulfotransferase (EC 2.8.2.14), encoded by SULT2A1. PMID 16949895, 19131563, 25210150. Closed in the default model.
- AMP + glycolithocholate + H+ + PPi <-> ATP + glycine + lithocholate in the cytosol. MAR01844 (EC 6.2.1.-, 2.3.1.65), encoded by BAAT. PMID 11980911, 11980911.
- choloyl-CoA + glycine -> CoA + glycocholate in the cytosol. MAR01670 (EC 2.3.1.65), encoded by BAAT. PMID 10884298, 12239217, 12543708, 15026425, 3741411, 6884990.
- glycocholate + PAPS -> H+ + PAP + Glycocholic acid 3-sulfate in the cytosol. Glycocholic acid sulfotransferase (EC 2.8.2.14), encoded by SULT2A1. PMID 16949895, 19131563, 25210150. Closed in the default model.
- chenodeoxycholoyl-CoA + glycine -> CoA + glycochenodeoxycholate in the cytosol. MAR01722 (EC 2.3.1.65), encoded by BAAT. PMID 12810727, 6884990. Closed in the default model.
- glycochenodeoxycholate + PAPS -> H+ + PAP + Glycochenodeoxycholic acid 3-sulfate in the cytosol. Glycochenodeoxycholic acid sulfotransferase (EC 2.8.2.14), encoded by SULT2A1. PMID 16949895, 19131563, 25210150. Closed in the default model.
- glycine + Ursodeoxycholyl Coenzyme A -> CoA + glycoursodeoxycholate in the cytosol. Formation of Glycoursodeoxycholate, encoded by BAAT. PMID 11344576, 6631218.
- ATP [cytosol] + glycoursodeoxycholate [cytosol] + H2O [cytosol] -> ADP [cytosol] + glycoursodeoxycholate [extracellular] + H+ [cytosol] + Pi [cytosol]. Transport of Bile Acid, Glycoursodeoxycholate, Active Transport, encoded by ABCB11 or ABCC3 or ABCC11. PMID 19498215. Closed in the default model.
- glycoursodeoxycholate + PAPS -> H+ + PAP + Glycoursodeoxycholic acid 3-sulfate in the cytosol. Glycoursodeoxycholic acid sulfotransferase (EC 2.8.2.14), encoded by SULT2A1. PMID 16949895, 19131563, 25210150. Closed in the default model.
- glycine + hyocholoyl-CoA -> CoA + H+ + glycohyocholic acid in the cytosol. MAR10108, no gene assigned. PMID 12810727, 6884990. Closed in the default model.
- glycine + dehydrocholoyl-CoA -> CoA + H+ + glycodehydrocholic acid in the cytosol. MAR10114, no gene assigned. PMID 12810727, 6884990. Closed in the default model.
- glycine + ursodeoxycholoyl-CoA -> CoA + glycoursodeoxycholate in the cytosol. MAR10131, no gene assigned. Closed in the default model.
- H+ + lithocholate + NADPH + O2 -> 2 H2O + NADP+ + 3-dehydro-Lithocholate in the cytosol. 3-dehydro-lithocholic acid formation (EC 1.14.13.97), encoded by CYP3A4. PMID 15708356, 17263554. Closed in the default model.
- lithocholate + UDP-glucuronate -> UDP + Lithocholic acid-24glucuronide, CDCA-24G in the cytosol. UDP-Glucuronosyltransferase (UGT) cytosolic (lithocholic acid) (EC 2.4.1.17), encoded by UGT2A3 or UGT2B7 or UGT2A1 or UGT1A3. PMID 17058234, 23756265, 25210150. Closed in the default model.
- lithocholate + UDP-glucuronate -> UDP + Lithocholic acid-3glucuronide, CDCA-3G in the cytosol. UDP-Glucuronosyltransferase (UGT) cytosolic (lithocholic acid) (EC 2.4.1.17), encoded by UGT2A3 or UGT2B7 or UGT2A1. PMID 17058234, 23756265, 25210150, 16749861, 10529008, 21995321. Closed in the default model.
- lithocholate + PAPS -> H+ + PAP + Lithocholic acid 3-sulfate in the cytosol. Lithocholic acid sulfotransferase (EC 2.8.2.14), encoded by SULT2A1. PMID 16949895, 19131563, 25210150. Closed in the default model.
- taurine + Ursodeoxycholyl Coenzyme A -> CoA + tauroursodeoxycholate in the cytosol. Formation of Tauroursodeoxycholate, encoded by BAAT. PMID 11344576, 6631218.
- ATP [cytosol] + H2O [cytosol] + tauroursodeoxycholate [cytosol] -> ADP [cytosol] + H+ [cytosol] + Pi [cytosol] + tauroursodeoxycholate [extracellular]. Transport of Bile Acid, Tauroursodeoxycholate, Active Transport, encoded by ABCB11 or ABCC3 or ABCC11. PMID 19498215. Closed in the default model.
- PAPS + tauroursodeoxycholate -> H+ + PAP + Tauroursodeoxycholic acid 3-sulfate in the cytosol. Tauroursodeoxycholic acid sulfotransferase (EC 2.8.2.14), encoded by SULT2A1. PMID 16949895, 19131563, 25210150. Closed in the default model.
- taurine + omega-muricholoyl-CoA -> CoA + H+ + tauro-omega-muricholic acid in the cytosol. MAR10099, no gene assigned. PMID 12810727, 6884990. Closed in the default model.
- taurine + hyocholoyl-CoA -> CoA + H+ + taurohyocholic acid in the cytosol. MAR10107, no gene assigned. PMID 12810727, 6884990. Closed in the default model.
- taurine + dehydrocholoyl-CoA -> CoA + H+ + taurodehydrocholic acid in the cytosol. MAR10113, no gene assigned. PMID 12810727, 6884990. Closed in the default model.
- taurine + ursodeoxycholoyl-CoA -> CoA + tauroursodeoxycholate in the cytosol. MAR10130, no gene assigned. Closed in the default model.
- cholate + H+ + NADPH + O2 -> 2 H2O + NADP+ + 3-Dehydrocholic acid; 3oxo-7alpha,12alpha-Dihydroxy-5beta-cholan-24-oic acid in the cytosol. 3-dehydrocholic acid formation (EC 1.14.13.97), encoded by CYP3A4. PMID 15708356, 17263554. Closed in the default model.
- cholate + UDP-glucuronate -> UDP + Cholic acid-24glucuronide, CA-24G in the cytosol. UDP-Glucuronosyltransferase (UGT) cytosolic (cholic acid) (EC 2.4.1.17), encoded by UGT2A1. PMID 10529008, 8244999, 21995321, 23756265. Closed in the default model.
- cholate + PAPS -> H+ + PAP + Cholic acid 3-sulfate in the cytosol. Cholic acid sulfotransferase (EC 2.8.2.14), encoded by SULT2A1. PMID 16949895, 19131563, 25210150. Closed in the default model.
- 7alpha-hydroxycholest-4-en-3-one + H+ + NADPH -> 7alpha-hydroxy-5beta-cholestan-3-one + NADP+ in the cytosol. MAR01673 (EC 1.3.1.3, 1.3.99.6), encoded by AKR1D1. PMID 7508385. Closed in the default model.
- 7alpha-hydroxy-5beta-cholestan-3-one + H+ + NADPH -> 5beta-cholestane-3alpha,7alpha-diol + NADP+ in the cytosol. MAR01676 (EC 1.1.1.213, 1.1.1.50), encoded by AKR1C2 or AKR1C1 or AKR1C3 or AKR1C4. PMID 1554355, 1591235, 3459552. Closed in the default model.
- 5beta-cholestane-3alpha,7alpha-diol + H+ + NADPH + O2 -> 5beta-cholestane-3alpha,7alpha,26-triol + H2O + NADP+ in the cytosol. MAR01681 (EC 1.14.13.15), encoded by CYP27A1. PMID 1708392, 2019602, 9660774. Closed in the default model.
- 5beta-cholestane-3alpha,7alpha-diol + H+ + NADPH + O2 -> H2O + NADP+ + 5beta-cholestane-3alpha,7alpha,27-triol in the cytosol. RE1826C (EC 1.1.1.1), no gene assigned. PMID 11454857. Closed in the default model.
- NAD+ + 5beta-cholestane-3alpha,7alpha,27-triol -> 3alpha,7alpha-dihydroxy-5beta-cholestan-26-al + H+ + NADH in the cytosol. RE1804C (EC 1.5.3.11), no gene assigned. PMID 9660774. Closed in the default model.
- 3alpha,7alpha-dihydroxy-5beta-cholestan-26-al + H+ + NADH -> 5beta-cholestane-3alpha,7alpha,26-triol + NAD+ in the cytosol. MAR01684 (EC 1.1.1.1), encoded by ADHFE1 or ADH6 or ADH1A or ADH7 or ADH1B or ADH5 or ADH4 or ADH1C. PMID 5487878, 6338006, 6379302. Closed in the default model.
- 3alpha,7alpha-dihydroxy-5beta-cholestan-26-al + H2O + NAD+ -> 3alpha,7alpha-dihydroxy-5beta-cholestanate + 2 H+ + NADH in the cytosol. MAR01692 (EC 1.2.1.3), encoded by ALDH3A2 or ALDH2 or ALDH1B1 or ALDH9A1 or ALDH7A1. PMID 11182138, 8155713, 9538213. Closed in the default model.
- 3alpha,7alpha-dihydroxy-5beta-cholestanate + ATP + CoA -> 25(R)DHCA-CoA + AMP + PPi in the cytosol. MAR01697 (EC 6.2.1.28, 6.2.1.7), encoded by SLC27A5 or SLC27A2. PMID 10479480, 10749848, 11980911.
- 25(R)DHCA-CoA + CoA + O2 -> chenodeoxycholoyl-CoA + H2O + propanoyl-CoA in the cytosol. Propionyl Coenzyme A C2-Trimethyltridecanoyltransferase (EC 2.3.1.154), no gene assigned. PMID 10706581. Closed in the default model.
- chenodeoxycholoyl-CoA + H2O -> chenodiol + CoA + H+ in the cytosol. MAR01718 (EC 3.1.2.2), encoded by ACOT7 or ACOT2 or BAAT or ACOT4 or ACOT1 or ACOT6. PMID 11673457, 11454857, 10944470, 10817395. Closed in the default model.
- AMP + chenodeoxycholoyl-CoA + PPi <-> ATP + chenodiol + CoA in the cytosol. MAR01726 (EC 6.2.1.7), encoded by SLC27A5 or SLC27A2. PMID 10749848, 10884298, 15026425, 438652, 6173037.
- chenodiol + PAPS -> H+ + PAP + sulfochenodeoxycholate in the cytosol. MAR01729 (EC 2.8.2.14), encoded by SULT2A1. Closed in the default model.
- H2O + sulfochenodeoxycholate -> chenodiol + H+ + sulfate in the cytosol. MAR01730 (EC 3.1.6.2), encoded by STS. PMID 1606923, 10049998. Closed in the default model.
- 3alpha,7alpha-dihydroxy-5beta-cholestan-26-al + H2O + NADP+ -> 3alpha,7alpha-dihydroxy-5beta-cholestanate + 2 H+ + NADPH in the cytosol. RE1807C (EC 5.3.3.8), no gene assigned. PMID 9660774. Closed in the default model.
- 7alpha-hydroxy-5beta-cholestan-3-one + H+ + NADH -> 5beta-cholestane-3alpha,7alpha-diol + NAD+ in the cytosol. MAR01678 (EC 1.1.1.50), encoded by AKR1C4. PMID 1554355, 1591235, 3459552. Closed in the default model.
- 5beta-cholestane-3alpha,7alpha-diol + H+ + NADPH + O2 -> 5beta-cholestane-3alpha,7alpha,26-triol + H2O + NADP+ in the mitochondria. MAR01682 (EC 1.14.13.15), encoded by CYP27A1. PMID 1708392, 2019602, 9660774. Closed in the default model.